pyrimidine deoxyribonucleotides de novo biosynthesis IV in Roseicyclus elongatus
Subsystem of Roseibacterium-elongatum (paromita98/RECONSTRUCTION-OF-GENOME-SCALE-METABOLIC-MODEL), a genome-scale metabolic model of Roseicyclus elongatus. It holds 33 reactions and 6 genes.

1. ATP phosphohydrolase (protein-secreting), EC 7.1.2.2, 3.6.3.14
   H2O + ATP -> Phosphate + H+ + ADP  (cytosol)
   Genes: NZ_CP004372_1_1868873_1870408 or NZ_CP004372_1_2251931_2252971 or NZ_CP004372_1_2356449_2355784 or NZ_CP004372_1_2799823_2800569 or NZ_CP004372_1_2938859_2937786

2. ATP:2'-deoxy-5-hydroxymethylcytidine-5'-diphosphate phosphotransferase, EC 2.7.4.6
   ATP + 2'-Deoxy-5-hydroxymethylcytidine-5'-diphosphate <-> ADP + 2'-Deoxy-5-hydroxymethylcytidine-5'-triphosphate  (cytosol)
   Genes: NZ_CP004372_1_3064454_3064035

3. ATP:UDP phosphotransferase, EC 2.7.4.6
   ATP + UDP <-> ADP + UTP  (cytosol)
   Genes: NZ_CP004372_1_3064454_3064035

4. UTP phosphohydrolase, EC 3.6.1.15
   H2O + UTP -> Phosphate + H+ + UDP  (cytosol)

5. ATP:GDP phosphotransferase, EC 2.7.4.6
   ATP + GDP <-> ADP + GTP  (cytosol)
   Genes: NZ_CP004372_1_3064454_3064035

6. GTP phosphohydrolase (vesicle-releasing), EC 3.6.1.15
   H2O + GTP -> Phosphate + H+ + GDP  (cytosol)

7. Thiamin diphosphate phosphohydrolase, EC 3.6.1.15
   H2O + TPP -> Phosphate + 2 H+ + Thiamine phosphate  (cytosol)

8. ATP:dTMP phosphotransferase, EC 2.7.4.12, 2.7.4.13, 2.7.4.9
   H+ + ATP + dTMP <-> ADP + dTDP  (cytosol)

9. ATP:dTDP phosphotransferase, EC 2.7.4.6
   ATP + dTDP <-> ADP + TTP  (cytosol)
   Genes: NZ_CP004372_1_3064454_3064035

10. NUCLEOSIDE-TRIPHOSPHATASE-RXN, EC 3.6.1.15
   H2O + TTP -> Phosphate + H+ + dTDP  (cytosol)

11. ATP:dUMP phosphotransferase, EC 2.7.4.12, 2.7.4.13, 2.7.4.9
   H+ + ATP + dUMP <-> ADP + dUDP  (cytosol)

12. ATP:dUDP phosphotransferase, EC 2.7.4.6
   ATP + dUDP <-> ADP + dUTP  (cytosol)
   Genes: NZ_CP004372_1_3064454_3064035

13. dUTP nucleotidohydrolase, EC 3.6.1.15
   H2O + dUTP -> Phosphate + H+ + dUDP  (cytosol)

14. nucleoside-triphosphatase (XTP), EC 3.6.1.15
   H2O + XTP -> Phosphate + H+ + XDP  (cytosol)

15. ATP:nucleoside-diphosphate phosphotransferase, EC 2.7.4.6
   ATP + NDP <-> ADP + NTP  (cytosol)
   Genes: NZ_CP004372_1_3064454_3064035

16. NTP phosphohydrolase, EC 3.6.1.15
   H2O + NTP -> Phosphate + H+ + NDP  (cytosol)

17. CTP phosphohydrolase, EC 3.6.1.15
   H2O + CTP -> Phosphate + H+ + CDP  (cytosol)

18. ATP:CDP phosphotransferase, EC 2.7.4.6
   ATP + CDP <-> ADP + CTP  (cytosol)
   Genes: NZ_CP004372_1_3064454_3064035

19. 2'-Deoxycytidine diphosphate:oxidized-thioredoxin 2'-oxidoreductase, EC 1.17.4.1
   CDP + trdrd -> H2O + dCDP + trdox  (cytosol)

20. ATP:dCDP phosphotransferase, EC 2.7.4.6
   ATP + dCDP <-> ADP + dCTP  (cytosol)
   Genes: NZ_CP004372_1_3064454_3064035

21. nucleoside triphosphate phosphohydrolase, EC 3.6.1.15
   H2O + dCTP -> Phosphate + H+ + dCDP  (cytosol)

22. 2'-Deoxyribonucleoside diphosphate:oxidized-thioredoxin 2'-oxidoreductase, EC 1.17.4.1
   H2O + trdox + 2'-Deoxyribonucleoside diphosphate <-> trdrd + Ribonucleoside diphosphate  (cytosol)

23. 2'-Deoxyadenosine 5'-diphosphate:oxidized-thioredoxin 2'-oxidoreductase, EC 1.17.4.1
   ADP + trdrd -> H2O + dADP + trdox  (cytosol)

24. ATP:dADP phosphotransferase, EC 2.7.4.6
   ATP + dADP <-> ADP + dATP  (cytosol)
   Genes: NZ_CP004372_1_3064454_3064035

25. nucleoside triphosphate phosphohydrolase, EC 3.6.1.15
   H2O + dATP -> Phosphate + H+ + dADP  (cytosol)

26. 2'-Deoxyguanosine 5'-diphosphate:oxidized-thioredoxin 2'-oxidoreductase, EC 1.17.4.1
   GDP + trdrd -> H2O + dGDP + trdox  (cytosol)

27. ATP:dGDP phosphotransferase, EC 2.7.4.6
   ATP + dGDP <-> ADP + dGTP  (cytosol)
   Genes: NZ_CP004372_1_3064454_3064035

28. nucleoside triphosphate phosphohydrolase, EC 3.6.1.15
   H2O + dGTP -> Phosphate + H+ + dGDP  (cytosol)

29. 2'-Deoxyuridine 5'-diphosphate:oxidized-thioredoxin 2'-oxidoreductase, EC 1.17.4.1
   UDP + trdrd -> H2O + dUDP + trdox  (cytosol)

30. ITP phosphohydrolase, EC 3.6.1.15
   H2O + ITP -> Phosphate + H+ + IDP  (cytosol)

31. ATP:IDP phosphotransferase, EC 2.7.4.6
   ATP + IDP <-> ADP + ITP  (cytosol)
   Genes: NZ_CP004372_1_3064454_3064035

32. ATP:dIDP phosphotransferase, EC 2.7.4.6
   ATP + dIDP <-> ADP + dITP  (cytosol)
   Genes: NZ_CP004372_1_3064454_3064035

33. nucleoside-triphosphatase (dITP), EC 3.6.1.15
   H2O + dITP -> Phosphate + H+ + dIDP  (cytosol)

Genes: NZ_CP004372_1_1868873_1870408, NZ_CP004372_1_2251931_2252971, NZ_CP004372_1_2356449_2355784, NZ_CP004372_1_2799823_2800569, NZ_CP004372_1_2938859_2937786, NZ_CP004372_1_3064454_3064035